One subsystem of AGORA2 Escherichia coli 2726800, a genome-scale metabolic model of Escherichia coli 2726800, version 2.01: 8 reactions and 18 genes.

- 4-Aminobutanal + Water + Nicotinamide adenine dinucleotide -> 4-Aminobutanoate + 2 proton + Nicotinamide adenine dinucleotide - reduced in the cytosol. Aminobutyraldehyde Dehydrogenase (EC 1.2.1.-, 1.2.1.19, 1.2.1.3), encoded by (WP_001075690.1 or WP_001759521.1 or WP_000115957.1 or WP_000153502.1) or EC2726800_RS09595 or (WP_001508008.1 or WP_001289162.1 or EC2726800_RS21130) or EC2726800_RS09450.
- 4-Aminobutanal + Water + Nicotinamide adenine dinucleotide phosphate <-> 4-Aminobutanoate + 2 proton + Nicotinamide adenine dinucleotide phosphate - reduced in the cytosol. 4-Aminobutyraldehyde:nad[c]+ oxidoreductase (EC 1.2.1.3), encoded by WP_001759521.1 or WP_000115957.1 or WP_000153502.1 or WP_001075690.1.
- L-aspartate + proton -> beta-alanine + Carbon dioxide in the cytosol. Aspartate 1-Decarboxylase (EC 4.1.1.11, 4.1.1.15), encoded by 1116122.3.297.peg.
- Anserine + Water <-> 3-Methylhistidine + beta-alanine in the cytosol. beta-Alanyl-N(pai)-methyl-L-histidine hydrolase, encoded by WP_000444561.1.
- beta-Alanopine + Water + Nicotinamide adenine dinucleotide <-> beta-alanine + proton + Nicotinamide adenine dinucleotide - reduced + Pyruvate in the cytosol. N-(D-1-carboxyethyl)-beta-alanine:NAD+ oxidoreductase(beta-alanine-forming), encoded by EC2726800_RS01045 or WP_000624375.1.
- Water + N-Acetyl-beta-alanine <-> Acetate + beta-alanine in the cytosol. N-Acetyl-beta-alanine amidohydrolase, encoded by WP_001324786.1 or EC2726800_RS04350 or WP_000271170.1.
- beta-Alanyl-CoA <-> proton + Ammonium + acryloyl-CoA(4-) in the cytosol. beta-Alanyl-CoA cmmonia-lyase, encoded by EC2726800_RS24155 or WP_001230082.1.
- beta-Aminopropion aldehyde + Water + Nicotinamide adenine dinucleotide -> beta-alanine + 2 proton + Nicotinamide adenine dinucleotide - reduced in the cytosol. Beta-Aminopropion Aldehyde:NAD+ Oxidoreductase, encoded by (WP_000153502.1 or WP_001759521.1 or WP_000115957.1 or WP_001075690.1) or EC2726800_RS09450.

Subsystem: Beta-alanine metabolism